SRR9222132.asm1 (Gibbons-Lab/2021_microbiome_course_data): Transport, Outer Membrane Porin
Organism: an organism or community that the file does not name
84 reactions and 1 gene.
The model file names no subsystems; reactions are grouped by the subsystem or pathway that their identifiers have in BiGG, VMH, KEGG or MetaCyc, so a group may be only a fragment of its pathway.

1. 23cAMP transport via diffusion (extracellular to periplasm)
   2',3'-Cyclic AMP [extracellular space] <=> 2',3'-Cyclic AMP [periplasm]
   MetaNetX MNXR94718

2. 23cCMP transport via diffusion (extracellular to periplasm)
   2',3'-Cyclic CMP [extracellular space] <=> 2',3'-Cyclic CMP [periplasm]
   MetaNetX MNXR94720

3. 23cGMP transport via diffusion (extracellular to periplasm)
   2',3'-Cyclic GMP [extracellular space] <=> 2',3'-Cyclic GMP [periplasm]
   MetaNetX MNXR94721

4. 23cUMP transport via diffusion (extracellular to periplasm)
   2',3'-Cyclic UMP [extracellular space] <=> 2',3'-Cyclic UMP [periplasm]
   MetaNetX MNXR94726

5. N-Acetyl-D-glucosamine transport via diffusion (extracellular to periplasm)
   N-Acetyl-D-glucosamine [extracellular space] <=> N-Acetyl-D-glucosamine [periplasm]
   MetaNetX MNXR95252

6. N-acetyl-D-mannosamine transport via diffusion (extracellular to periplasm)
   N-Acetyl-D-mannosamine [extracellular space] <=> N-Acetyl-D-mannosamine [periplasm]
   MetaNetX MNXR95277

7. Acetate transport via diffusion (extracellular to periplasm)
   Acetate [extracellular space] <=> Acetate [periplasm]
   Rhea 27814, 27815; MetaNetX MNXR95431

8. Adenine transport via diffusion (extracellular to periplasm)
   Adenine [extracellular space] <=> Adenine [periplasm]
   MetaNetX MNXR95445

9. L-alanine transport via diffusion (extracellular to periplasm)
   L-Alanine [extracellular space] <=> L-Alanine [periplasm]
   MetaNetX MNXR95706

10. GlcNAc-anhMurNAc transport via diffusion (extracellular to periplasm)
   N-Acetyl-D-glucosamine(anhydrous)N-Acetylmuramic acid [extracellular space] <=> N-Acetyl-D-glucosamine(anhydrous)N-Acetylmuramic acid [periplasm]
   MetaNetX MNXR95839

11. Arbutin transport via diffusion (extracellular to periplasm)
   Arbutin [extracellular space] => Arbutin [periplasm]
   Rhea 35023, 35024; MetaNetX MNXR95933

12. L-arginine transport via diffusion (extracellular to periplasm)
   L-Arginine [extracellular space] <=> L-Arginine [periplasm]
   Rhea 32143, 32144; MetaNetX MNXR95951

13. L-asparagine transport via diffusion (extracellular to periplasm)
   L-Asparagine [extracellular space] <=> L-Asparagine [periplasm]
   MetaNetX MNXR96069

14. Beta-alanine transport via diffusion (extracellular to periplasm)
   Beta-Alanine [extracellular space] <=> Beta-Alanine [periplasm]
   MetaNetX MNXR95682

15. Butyrate transport via diffusion (extracellular to periplasm)
   Butyrate (n-C4:0) [extracellular space] <=> Butyrate (n-C4:0) [periplasm]
   MetaNetX MNXR96352

16. Calcium (Ca+2) transport via diffusion (extracellular to periplasm), EC 3.6.3.8
   Calcium [extracellular space] <=> Calcium [periplasm]
   Rhea 29671, 29672; MetaNetX MNXR96436

17. Cadmium (Cd+2) transport via diffusion (extracellular to periplasm)
   Cadmium [extracellular space] <=> Cadmium [periplasm]
   Rhea 28707, 28708; MetaNetX MNXR96499

18. Choline transport via diffusion (extracellular to periplasm)
   Choline [extracellular space] <=> Choline [periplasm]
   Rhea 32751, 32752; MetaNetX MNXR96693

19. Chitobiose transport via diffusion (extracellular to periplasm)
   N,N'-diacetylchitobiose [extracellular space] <=> N,N'-diacetylchitobiose [periplasm]
   MetaNetX MNXR138171

20. Chloride (Cl-1) transport via diffusion (extracellular to periplasm)
   Chloride [extracellular space] <=> Chloride [periplasm]
   Rhea 29823, 29824; MetaNetX MNXR96797

21. Chloramphenicol transport via diffusion (extracellular to periplasm)
   Chloramphenicol [extracellular space] <=> Chloramphenicol [periplasm]
   Rhea 35287, 35288; MetaNetX MNXR96808

22. CO2 transport via diffusion (extracellular to periplasm)
   CO2 [extracellular space] <=> CO2 [periplasm]
   Genes: none (spontaneous)
   MetaNetX MNXR96810

23. L-carnitine transport via diffusion (extracellular to periplasm)
   L-Carnitine [extracellular space] <=> L-Carnitine [periplasm]
   Rhea 34959, 34960; MetaNetX MNXR96906

24. Cyanide transport via diffusion (extracellular to periplasm)
   Hydrogen cyanide [extracellular space] <=> Hydrogen cyanide [periplasm]
   MetaNetX MNXR96957

25. Cytidine transport via diffusion (extracellular to periplasm)
   Cytidine [extracellular space] <=> Cytidine [periplasm]
   MetaNetX MNXR97043

26. D-serine transport via diffusion (extracellular to periplasm)
   D-Serine [extracellular space] <=> D-Serine [periplasm]
   Rhea 29455, 29456; MetaNetX MNXR97799

27. Iron (II) transport via diffusion (extracellular to periplasm)
   Fe2+ [extracellular space] <=> Fe2+ [periplasm]
   Rhea 28486, 28487; MetaNetX MNXR99505

28. Iron (III) transport via diffusion (extracellular to periplasm)
   Iron (Fe3+) [extracellular space] <=> Iron (Fe3+) [periplasm]
   Rhea 34971, 34972; MetaNetX MNXR99522

29. Fumarate transport via diffusion (extracellular to periplasm)
   Fumarate [extracellular space] <=> Fumarate [periplasm]
   MetaNetX MNXR99715

30. Glycero-3-phosphoethanolamine transport via diffusion (extracellular to periplasm)
   Sn-Glycero-3-phosphoethanolamine [extracellular space] <=> Sn-Glycero-3-phosphoethanolamine [periplasm]
   MetaNetX MNXR99884

31. D-glucosamine transport via diffusion (extracellular to periplasm)
   D-Glucosamine [extracellular space] <=> D-Glucosamine [periplasm]
   MetaNetX MNXR100035

32. Gamma-butyrobetaine transport via diffusion (extracellular to periplasm)
   Gamma-butyrobetaine [extracellular space] <=> Gamma-butyrobetaine [periplasm]
   Rhea 32835, 32836; MetaNetX MNXR100053

33. L-glutamine transport via diffusion (extracellular to periplasm)
   L-Glutamine [extracellular space] <=> L-Glutamine [periplasm]
   MetaNetX MNXR100259

34. Glycine betaine transport via diffusion (extracellular to periplasm)
   Glycine betaine [extracellular space] <=> Glycine betaine [periplasm]
   Rhea 28943, 28944; MetaNetX MNXR100317

35. Glycerol-2-phosphate transport via diffusion (extracellular to periplasm)
   Glycerol 2-phosphate [extracellular space] <=> Glycerol 2-phosphate [periplasm]
   MetaNetX MNXR100319

36. Guanosine transport via diffusion (extracellular to periplasm)
   Guanosine [extracellular space] <=> Guanosine [periplasm]
   MetaNetX MNXR100433

37. H2O transport via diffusion (extracellular to periplasm)
   H2O [extracellular space] <=> H2O [periplasm]
   Genes: none (spontaneous)
   Rhea 29667, 29668; MetaNetX MNXR98641

38. L-histidine transport via diffusion (extracellular to periplasm)
   L-Histidine [extracellular space] <=> L-Histidine [periplasm]
   MetaNetX MNXR100649

39. Hexanoate transport via diffusion (extracellular to periplasm)
   Hexanoate (n-C6:0) [extracellular space] <=> Hexanoate (n-C6:0) [periplasm]
   MetaNetX MNXR100750

40. L-isoleucine transport via diffusion (extracellular to periplasm)
   L-Isoleucine [extracellular space] <=> L-Isoleucine [periplasm]
   MetaNetX MNXR100824

41. Indole transport via diffusion (extracellular to periplasm)
   Indole [extracellular space] <=> Indole [periplasm]
   MetaNetX MNXR100836

42. L-alanyl-L-glutamate transport via diffusion (extracellular to periplasm)
   L-alanine-L-glutamate [extracellular space] <=> L-alanine-L-glutamate [periplasm]
   Rhea 35135, 35136; MetaNetX MNXR101005

43. L-lysine transport via diffusion (extracellular to periplasm)
   L-Lysine [extracellular space] <=> L-Lysine [periplasm]
   MetaNetX MNXR101269

44. D-Malate transport via diffusion (extracellular to periplasm)
   D-Malate [extracellular space] <=> D-Malate [periplasm]
   MetaNetX MNXR101341

45. 2-O-alpha-mannosyl-D-glycerate transport via diffusion (extracellular to periplasm)
   2(alpha-D-Mannosyl)-D-glycerate [extracellular space] <=> 2(alpha-D-Mannosyl)-D-glycerate [periplasm]
   MetaNetX MNXR101395

46. D-mannose transport via diffusion (extracellular to periplasm)
   D-Mannose [extracellular space] <=> D-Mannose [periplasm]
   MetaNetX MNXR101402

47. Methanol transport via diffusion (extracellular to periplasm)
   Methanol [extracellular space] <=> Methanol [periplasm]
   Genes: none (spontaneous)
   Rhea 34871, 34872; MetaNetX MNXR101464

48. L-methionine transport via diffusion (extracellular to periplasm)
   L-Methionine [extracellular space] <=> L-Methionine [periplasm]
   MetaNetX MNXR101493

49. Magnesium (Mg+2) transport via diffusion (extracellular to periplasm)
   Magnesium [extracellular space] <=> Magnesium [periplasm]
   Rhea 29827, 29828; MetaNetX MNXR101507

50. S-methyl-L-methionine transport via diffusion (extracellular to periplasm)
   S-Methyl-L-methionine [extracellular space] <=> S-Methyl-L-methionine [periplasm]
   MetaNetX MNXR101659

51. Manganese (Mn+2) transport via diffusion (extracellular to periplasm)
   Manganese [extracellular space] <=> Manganese [periplasm]
   Rhea 28699, 28700; MetaNetX MNXR101670

52. Ammonia transport via diffusion (extracellular to periplasm)
   Ammonium [extracellular space] <=> Ammonium [periplasm]
   Genes: none (spontaneous)
   Rhea 28747, 28748; MetaNetX MNXR101950

53. Nickel transport via diffusion (extracellular to periplasm)
   Nickel [extracellular space] <=> Nickel [periplasm]
   Rhea 29831, 29832; MetaNetX MNXR101958

54. Nitrite transport via diffusion (extracellular to periplasm)
   Nitrite [extracellular space] <=> Nitrite [periplasm]
   Rhea 28983, 28984; MetaNetX MNXR101912

55. Nitrate transport via diffusion (extracellular to periplasm)
   Nitrate [extracellular space] <=> Nitrate [periplasm]
   Rhea 34923, 34924; MetaNetX MNXR101992

56. Oxygen transport via diffusion (extracellular to periplasm)
   O2 [extracellular space] <=> O2 [periplasm]
   Genes: none (spontaneous)
   MetaNetX MNXR102090

57. Ornithine transport via diffusion (extracellular to periplasm)
   Ornithine [extracellular space] <=> Ornithine [periplasm]
   MetaNetX MNXR102223

58. Phenethylacetaldehyde transport via diffusion (extracellular to periplasm)
   Phenylacetaldehyde [extracellular space] <=> Phenylacetaldehyde [periplasm]
   MetaNetX MNXR102312

59. Phenethylamine transport via diffusion (extracellular to periplasm)
   Phenethylamine [extracellular space] <=> Phenethylamine [periplasm]
   Rhea 29743, 29744; MetaNetX MNXR102462

60. L-phenylalanine transport via diffusion (extracellular to periplasm)
   L-Phenylalanine [extracellular space] <=> L-Phenylalanine [periplasm]
   Rhea 27950, 27951; MetaNetX MNXR102637

61. L-proline transport via diffusion (extracellular to periplasm)
   L-Proline [extracellular space] <=> L-Proline [periplasm]
   MetaNetX MNXR103213

62. Putrescine transport via diffusion (extracellular to periplasm)
   Putrescine [extracellular space] <=> Putrescine [periplasm]
   MetaNetX MNXR103339

63. Raffinose transport transport via diffusion extracellular to periplasm
   Raffinose [extracellular space] <=> Raffinose [periplasm]
   MetaNetX MNXR103418

64. Ribose transport via diffusion (extracellular to periplasm)
   D-Ribose [extracellular space] <=> D-Ribose [periplasm]
   MetaNetX MNXR104036

65. Selenate transport via diffusion (extracellular to periplasm)
   Selenate [extracellular space] <=> Selenate [periplasm]
   Rhea 34887, 34888; MetaNetX MNXR104327

66. L-serine transport via diffusion (extracellular to periplasm)
   L-Serine [extracellular space] <=> L-Serine [periplasm]
   Rhea 35031, 35032; MetaNetX MNXR104354

67. Selenite transport via diffusion (extracellular to periplasm)
   Selenite [extracellular space] <=> Selenite [periplasm]
   Rhea 34891, 34892; MetaNetX MNXR104325

68. Sulfite transport via diffusion (extracellular to periplasm)
   Sulfite [extracellular space] <=> Sulfite [periplasm]
   MetaNetX MNXR104460

69. Sulfate transport via diffusion (extracellular to periplasm)
   Sulfate [extracellular space] <=> Sulfate [periplasm]
   Genes: k141_74_168
   Rhea 34983, 34984; MetaNetX MNXR104469

70. Sucrose transport transport via diffusion (extracellular to periplasm)
   Sucrose [extracellular space] <=> Sucrose [periplasm]
   MetaNetX MNXR104641

71. D Tagatose transport via diffusion extracellular to periplasm
   D-Tagatose [extracellular space] <=> D-Tagatose [periplasm]
   MetaNetX MNXR104707

72. Thiocyanate transport via diffusion (extracellular to periplasm)
   Thiocyanate [extracellular space] <=> Thiocyanate [periplasm]
   MetaNetX MNXR104749

73. Tetrathionate transport via diffusion extracellular to periplasm
   Tetrathionate [extracellular space] <=> Tetrathionate [periplasm]
   MetaNetX MNXR104796

74. L-threonine transport via diffusion (extracellular to periplasm)
   L-Threonine [extracellular space] <=> L-Threonine [periplasm]
   Rhea 35019, 35020; MetaNetX MNXR104852

75. Trehalose transport via diffusion (extracellular to periplasm)
   Trehalose [extracellular space] <=> Trehalose [periplasm]
   Rhea 17629, 17630; MetaNetX MNXR104933

76. L-tryptophan transport via diffusion (extracellular to periplasm)
   L-Tryptophan [extracellular space] <=> L-Tryptophan [periplasm]
   MetaNetX MNXR104949

77. Tetracycline transport via diffusion (extracellular to periplasm)
   Tetracycline [extracellular space] <=> Tetracycline [periplasm]
   Rhea 35239, 35240; MetaNetX MNXR104976

78. L-tyrosine transport via diffusion (extracellular to periplasm)
   L-Tyrosine [extracellular space] <=> L-Tyrosine [periplasm]
   MetaNetX MNXR105002

79. UDPgalactose transport via diffusion (extracellular to periplasm)
   UDPgalactose [extracellular space] <=> UDPgalactose [periplasm]
   MetaNetX MNXR105061

80. Uric acid transport
   Urate [extracellular space] <=> Urate [periplasm]

81. Uracil transport via diffusion (extracellular to periplasm)
   Uracil [extracellular space] <=> Uracil [periplasm]
   Rhea 27318, 27319; MetaNetX MNXR105147

82. Urea transport via diffusion (extracellular to periplasm)
   Urea [extracellular space] <=> Urea [periplasm]
   Rhea 32799, 32800; MetaNetX MNXR105156

83. L-valine transport via diffusion (extracellular to periplasm)
   L-Valine [extracellular space] <=> L-Valine [periplasm]
   Rhea 29703, 29704; MetaNetX MNXR105190

84. D-xylose transport via diffusion (extracellular to periplasm)
   D-Xylose [extracellular space] <=> D-Xylose [periplasm]
   MetaNetX MNXR105270